# Cardiolipin Biosynthesis CL(15:0/i-18:0/19:0/21:0) (SMP0223343)

Organism: Homo sapiens
Category: Metabolite Pathway / Metabolic

## Reactions among these elements
1. Dihydroxyacetone phosphate + NADH => Glycerol 3-phosphate + NAD; catalyst: Glycerol-3-phosphate dehydrogenase [NAD(+)], cytoplasmic (GPD1)
2. CDP-DG(15:0/15:0) + Glycerol 3-phosphate => PGP(15:0/15:0) + Cytidine monophosphate; catalyst: CDP-diacylglycerol--glycerol-3-phosphate 3-phosphatidyltransferase, mitochondrial

## Proteins
Glycerol-3-phosphate dehydrogenase [NAD(+)], cytoplasmic (GPD1, P21695); 1-Acyl-sn-glycerol-3-phosphate acyltransferase epsilon (AGPAT5, Q9NUQ2); Phosphatidate cytidylyltransferase 2 (CDS2, O95674); CDP-diacylglycerol--glycerol-3-phosphate 3-phosphatidyltransferase, mitochondrial (PGS1, Q32NB8); Phosphatidylglycerophosphatase and protein-tyrosine phosphatase 1 (PTPMT1, Q8WUK0); Cardiolipin synthase (CRLS1, Q9UJA2); Glycerol-3-phosphate acyltransferase

## Genes in the diagram
GPAM

## Metabolites
CDP-DG(15:0/15:0); Coenzyme A; Cytidine monophosphate; Cytidine triphosphate; Dihydroxyacetone phosphate; Glycerol 3-phosphate; Hydrogen Ion; LysoPA(15:0/0:0); NAD; NADH; Oleoyl-CoA; PA(15:0/15:0); PG(16:0/16:0); PGP(15:0/15:0); Phosphate; Pyrophosphate; Tetradecanoyl-CoA ; Water

## Description
Cardiolipin (CL) is an important component of the inner mitochondrial membrane where it constitutes about 20% of the total lipid composition. It is essential for the optimal function of numerous enzymes that are involved in mitochondrial energy metabolism (Wikipedia). Cardiolipin biosynthesis occurs mainly in the mitochondria, but there also exists an alternative synthesis route for CDP-diacylglycerol that takes place in the endoplasmic reticulum. This second route may supplement this pathway. All membrane-localized enzymes are coloured dark green in the image. First, dihydroxyacetone phosphate (or glycerone phosphate) from glycolysis is used by the cytosolic enzyme glycerol-3-phosphate dehydrogenase [NAD(+)] to synthesize sn-glycerol 3-phosphate. Second, the mitochondrial outer membrane enzyme glycerol-3-phosphate acyltransferase esterifies an acyl-group to the sn-1 position of sn-glycerol 3-phosphate to form 1-acyl-sn-glycerol 3-phosphate (lysophosphatidic acid or LPA). Third, the enzyme 1-acyl-sn-glycerol-3-phosphate acyltransferase converts LPA into phosphatidic acid (PA or 1,2-diacyl-sn-glycerol 3-phosphate) by esterifying an acyl-group to the sn-2 position of the glycerol backbone. PA is then transferred to the inner mitochondrial membrane to continue cardiolipin synthesis. Fourth, magnesium-dependent phosphatidate cytidylyltransferase catalyzes the conversion of PA into CDP-diacylglycerol. Fifth, CDP-diacylglycerol--glycerol-3-phosphate 3-phosphatidyltransferase synthesizes phosphatidylglycerophosphate (PGP). Sixth, phosphatidylglycerophosphatase and protein-tyrosine phosphatase dephosphorylates PGP to form phosphatidylglycerol (PG). Last, cardiolipin synthase catalyzes the synthesis of cardiolipin by transferring a phosphatidyl group from a second CDP-diacylglycerol to PG. It requires a divalent metal cation cofactor.

## References
PMID 16678169, PMID 21173190, PMID 22409430, PMID 16460752, PMID 24549054, PMID 7772607, PMID 14702039, PMID 17974005